Fatty acid biosynthesis in Homo sapiens
Subsystem of blankName (saracardoso/Metabolic_Models), a genome-scale metabolic model of Homo sapiens. It holds 62 reactions and 22 genes.

- H2O + palmitoyl-CoA -> CoA + H+ + palmitate in the peroxisome. MAR00709 (EC 3.1.2.2, 3.1.2.22), encoded by ACOT7 or ACOT2 or PPT1 or BAAT or ACOT4 or ACOT1 or ACOT6 or PPT2 or EGFL8. PMID 10092594, 6151837. Closed in the default model.
- dodecanoyl-[ACP] + H2O -> [ACP] + H+ + lauric acid in the cytosol. MAR02172 (EC 3.1.2.14, 3.1.2.21), encoded by OLAH or FASN. Closed in the default model.
- [ACP] + acetyl-CoA -> acetyl-[ACP] + CoA in the cytosol. MAR02150 (EC 2.3.1.85), encoded by FASN. PMID 11750882, 4452359, 6137188, 7567999, 7834997, 8962082. Closed in the default model.
- [ACP] + malonyl-CoA -> CoA + malonyl-[ACP] in the cytosol. MAR02151 (EC 2.3.1.85, 2.3.1.39), encoded by MCAT or FASN. PMID 11750882, 12882974, 4452359, 6137188, 7567999, 7834997, 8962082. Closed in the default model.
- H+ + hexadecanoyl-[ACP] + malonyl-[ACP] -> [ACP] + CO2 + 3-Oxostearoyl-ACP in the cytosol. 3-Oxoacyl-Acp Synthase, Mitochondrial Polyunsaturated Fatty Acid Biosynthesis (EC 2.3.1.85), encoded by OXSM. PMID 11750882, 4452359, 6137188, 7567999, 7834997, 8962082. Closed in the default model.
- H+ + NADPH + 3-Oxostearoyl-ACP -> NADP+ + 3-Hydroxystearoyl-ACP in the cytosol. Fatty Acid Synthase Polyunsaturated Fatty Acid Biosynthesis (EC 2.3.1.85), encoded by FASN. PMID 11750882, 4452359, 6137188, 7567999, 7834997, 8962082. Closed in the default model.
- 3-Hydroxystearoyl-ACP -> H2O + (2E)-Octadecenoyl-ACP in the cytosol. Fatty Acid Synthase Polyunsaturated Fatty Acid Biosynthesis (EC 2.3.1.85), encoded by FASN. PMID 7567999. Closed in the default model.
- H+ + NADPH + (2E)-Octadecenoyl-ACP -> NADP+ + Stearoyl-ACP in the cytosol. Fatty Acid Synthase Polyunsaturated Fatty Acid Biosynthesis (EC 2.3.1.85), encoded by FASN. PMID 7567999. Closed in the default model.
- H2O + Stearoyl-ACP -> [ACP] + H+ + stearate in the cytosol. Oleoyl-Acp Hydrolase (EC 2.3.1.85), encoded by OLAH. PMID 7567999. Closed in the default model.
- H2O + tetradecanoyl-[ACP] -> [ACP] + H+ + myristic acid in the cytosol. MAR02177 (EC 3.1.2.14, 2.3.1.85), encoded by OLAH or FASN. Closed in the default model.
- H2O + hexadecanoyl-[ACP] -> [ACP] + H+ + palmitate in the cytosol. MAR02182 (EC 3.1.2.14, 2.3.1.85), encoded by OLAH or FASN. PMID 7567999. Closed in the default model.
- 3 H+ + malonyl-CoA + 2 NADPH + palmitate -> CO2 + CoA + H2O + 2 NADP+ + stearate in the cytosol. Fas180 (EC 2.7.1.91), no gene assigned. PMID 22041191. Closed in the default model.
- H2O + tridecanoyl-[ACP] -> [ACP] + H+ + tridecylic acid in the cytosol. MAR02248 (EC 3.1.2.14, 2.3.1.85), encoded by OLAH or FASN. Closed in the default model.
- H2O + pentadecanoyl-[ACP] -> [ACP] + H+ + pentadecylic acid in the cytosol. MAR02253 (EC 3.1.2.14, 2.3.1.85), encoded by OLAH or FASN. Closed in the default model.
- H2O + heptadecanoyl-[ACP] -> [ACP] + H+ + margaric acid in the cytosol. MAR02258 (EC 3.1.2.14, 2.3.1.85), encoded by OLAH or FASN. Closed in the default model.
- H+ + linolenoyl-CoA + NADH + O2 -> (6Z,9Z,12Z,15Z)-octadecatetraenoyl-CoA + 2 H2O + NAD+ in the cytosol. Fatty Acyl Coenzyme A Desaturase (N-C18:2CoA -> N-C18:3CoA) (EC 1.14.19.1), encoded by FADS2. Closed in the default model.
- (6Z,9Z,12Z,15Z)-octadecatetraenoyl-CoA + 5 H+ + malonyl-CoA + 4 NADPH + O2 -> (8Z,11Z,14Z,17Z)-eicosatetraenoyl-CoA + CO2 + CoA + 3 H2O + 4 NADP+ in the cytosol. Fatty-Acyl Coenzyme A Elongation (N-C20:4CoA) (EC 2.3.1.86), encoded by ELOVL5 or ELOVL4 or ELOVL6 or ELOVL2. PMID 11138005, 15189125. Closed in the default model.
- (8Z,11Z,14Z,17Z)-eicosatetraenoyl-CoA + H+ + NADH + O2 -> (5Z,8Z,11Z,14Z,17Z)-eicosapentaenoyl-CoA + 2 H2O + NAD+ in the cytosol. Fatty Acyl Coenzyme A Desaturase (N-C20:4CoA -> N-C20:5CoA) (EC 1.14.19.1), encoded by FADS1. Closed in the default model.
- (5Z,8Z,11Z,14Z,17Z)-eicosapentaenoyl-CoA + 5 H+ + malonyl-CoA + 4 NADPH + O2 -> (7Z,10Z,13Z,16Z,19Z)-docosapentaenoyl-CoA + CO2 + CoA + 3 H2O + 4 NADP+ in the cytosol. Fatty-Acyl Coenzyme A Elongation (N-C20:5CoA) (EC 2.3.1.86), encoded by ELOVL5 or ELOVL4 or ELOVL6 or ELOVL2. PMID 11138005, 15189125. Closed in the default model.
- H+ + linoleoyl-CoA + NADH + O2 -> gamma-linolenoyl-CoA + 2 H2O + NAD+ in the cytosol. Fatty Acyl Coenzyme A Desaturase (N-C18:2CoA -> N-C18:3CoA) (EC 1.14.99.25), encoded by FADS2 or FADS1. Closed in the default model.
- gamma-linolenoyl-CoA + 5 H+ + malonyl-CoA + 4 NADPH + O2 -> CO2 + CoA + dihomo-gamma-linolenoyl-CoA + 3 H2O + 4 NADP+ in the cytosol. Fatty-Acyl Coenzyme A Elongation (N-C18:3CoA) (EC 2.3.1.86), encoded by ELOVL5 or ELOVL4 or ELOVL6 or ELOVL2. PMID 11138005, 15189125. Closed in the default model.
- dihomo-gamma-linolenoyl-CoA + H+ + NADH + O2 -> arachidonyl-CoA + 2 H2O + NAD+ in the cytosol. Fatty Acyl Coenzyme A Desaturase (N-C20:3CoA -> N-C20:4CoA) (EC 1.14.19.1), encoded by FADS1. Closed in the default model.
- arachidonyl-CoA + 5 H+ + malonyl-CoA + 4 NADPH + O2 -> (7Z,10Z,13Z,16Z)-docosatetraenoyl-CoA + CO2 + CoA + 3 H2O + 4 NADP+ in the cytosol. Fatty-Acyl Coenzyme A Elongation (N-C20:4CoA) (EC 2.3.1.86), encoded by ELOVL5 or ELOVL4 or ELOVL6 or ELOVL2. PMID 11138005, 15189125. Closed in the default model.
- H+ + NADH + O2 + (7Z,10Z,13Z,16Z)-docosatetraenoyl-CoA -> (4Z,7Z,10Z,13Z,16Z)-docosapentaenoyl-CoA + 2 H2O + NAD+ in the peroxisome. Fatty Acyl Coenzyme A Desaturase (N-C22:4CoA -> N-C22:5CoA) (EC 1.14.19.1), no gene assigned.
- H+ + NADH + O2 + (7Z,10Z,13Z,16Z,19Z)-docosapentaenoyl-CoA -> (4Z,7Z,10Z,13Z,16Z,19Z)-docosahexaenoyl-CoA + 2 H2O + NAD+ in the peroxisome. Fatty Acyl Coenzyme A Desaturase (N-C22:5CoA -> N-C22:6CoA) (EC 1.14.19.1), no gene assigned.
- acetyl-CoA + 9 H+ + 3 malonyl-CoA + 6 NADPH -> 3 CO2 + 3 CoA + 3 H2O + 6 NADP+ + octanoyl-CoA in the cytosol. Fatty Acyl Coenzyme A Synthase (N-C8:0CoA), Lumped Reaction (EC 2.3.1.86), encoded by FASN. PMID 11756679, 15507492, 2669958. Closed in the default model.
- 3 H+ + malonyl-CoA + 2 NADPH + octanoyl-CoA -> CO2 + CoA + decanoyl-CoA + H2O + 2 NADP+ in the cytosol. Fatty Acyl Coenzyme A Synthase (N-C10:0CoA) (EC 2.3.1.86), no gene assigned. PMID 11756679, 15507492, 2669958. Closed in the default model.
- decanoyl-CoA + 3 H+ + malonyl-CoA + 2 NADPH -> CO2 + CoA + H2O + lauroyl-CoA + 2 NADP+ in the cytosol. Fatty-Acyl Coenzyme A Synthase (N-C12:0CoA) (EC 2.3.1.86), no gene assigned. PMID 11756679, 15507492. Closed in the default model.
- 3 H+ + lauroyl-CoA + malonyl-CoA + 2 NADPH -> CO2 + CoA + H2O + myristoyl-CoA + 2 NADP+ in the cytosol. Fatty-Acyl Coenzyme A Synthase (N-C14:0CoA) (EC 2.3.1.86), no gene assigned. PMID 11756679, 15507492, 2669958.
- 3 H+ + malonyl-CoA + myristoyl-CoA + 2 NADPH -> CO2 + CoA + H2O + 2 NADP+ + palmitoyl-CoA in the cytosol. Fatty-Acyl Coenzyme A Synthase (N-C16:0CoA) (EC 2.3.1.86), no gene assigned. PMID 11756679, 15507492, 2669958. Closed in the default model.
- H+ + NADH + O2 + palmitoyl-CoA -> 2 H2O + NAD+ + palmitoleoyl-CoA in the cytosol. Palmitoyl Coenzyme A Desaturase (N-C16:0CoA -> N-C16:1CoA) (EC 1.14.19.1), encoded by SCD. PMID 14967823. Closed in the default model.
- H+ + malonyl-CoA + palmitoleoyl-CoA -> CO2 + CoA + 3-Oxo-Cis-9-Octadecenoyl Coenzyme A in the cytosol. RE3241C (EC 2.3.1.16), encoded by ELOVL5 or ELOVL4 or ELOVL6 or ELOVL2. PMID 10970790. Closed in the default model.
- H+ + NADPH + 3-Oxo-Cis-9-Octadecenoyl Coenzyme A -> NADP+ + 3(S)-Hydroxy-Cis-9-Octadecenoyl Coenzyme A in the cytosol. RE3242C (EC 2.3.1.16), no gene assigned. PMID 10970790. Closed in the default model.
- 3(S)-Hydroxy-Cis-9-Octadecenoyl Coenzyme A -> H2O + Trans,Cis-2,9-Octadecadienoyl Coenzyme A in the cytosol. RE3243C (EC 4.2.1.17), no gene assigned. PMID 10970790, 11567032, 2114179. Closed in the default model.
- H+ + NADPH + Trans,Cis-2,9-Octadecadienoyl Coenzyme A -> NADP+ + oleoyl-CoA in the cytosol. RE3244C (EC 5.1.99.4), no gene assigned. PMID 10970790. Closed in the default model.
- H+ + NADH + O2 + oleoyl-CoA -> (6Z,9Z)-octadecadienoyl-CoA + 2 H2O + NAD+ in the cytosol. Fatty Acyl Coenzyme A Desaturase (N-C18:1CoA -> N-C18:2CoA) (EC 1.14.99.25), encoded by FADS2.
- 3 H+ + malonyl-CoA + 2 NADPH + palmitoyl-CoA -> CO2 + CoA + H2O + 2 NADP+ + stearoyl-CoA in the cytosol. Fatty-Acyl Coenzyme A Synthase (N-C18:0CoA) (EC 2.3.1.86), no gene assigned. PMID 11756679, 15507492, 2669958. Closed in the default model.
- H+ + NADH + O2 + stearoyl-CoA -> 2 H2O + NAD+ + oleoyl-CoA in the cytosol. Stearoyl Coenzyme A Desaturase (N-C18:0CoA -> N-C18:1CoA) (EC 1.14.19.1), encoded by SCD. PMID 14967823. Closed in the default model.
- H+ + NADH + O2 + stearoyl-CoA -> 2 H2O + NAD+ + 11-Octadecenoyl Coenzyme A in the cytosol. Stearoyl Coenzyme A Desaturase (N-C18:0CoA -> N-C18:1CoA) (EC 1.14.19.1), encoded by SCD. PMID 14967823.
- H+ + NADH + O2 + 11-Octadecenoyl Coenzyme A -> (6Z,9Z)-octadecadienoyl-CoA + 2 H2O + NAD+ in the cytosol. Fatty Acyl Coenzyme A Desaturase (N-C18:1CoA -> N-C18:2CoA) (EC 1.14.19.1), encoded by FADS2. Closed in the default model.
- H+ + NADH + O2 + stearoyl-CoA -> (2E)-octadecenoyl-CoA + 2 H2O + NAD+ in the cytosol. Stearoyl Coenzyme A Desaturase (N-C18:0CoA -> N-C18:1CoA) (EC 1.14.19.1), encoded by SCD. PMID 14967823. Closed in the default model.
- (2E)-octadecenoyl-CoA + H+ + NADH + O2 -> (6Z,9Z)-octadecadienoyl-CoA + 2 H2O + NAD+ in the cytosol. Fatty Acyl Coenzyme A Desaturase (N-C18:1CoA -> N-C18:2CoA) (EC 1.14.99.25), encoded by FADS2.
- H+ + myristoyl-CoA + NADH + O2 -> 2 H2O + NAD+ + Tetradecenoyl Coenzyme A (N-C14:1) in the cytosol. Desaturation of Myristic Acid to 9-Tetradecenoic Acid (EC 1.14.19.1), encoded by FADS2. Closed in the default model.
- acetyl-CoA + 20 H+ + 7 malonyl-CoA + 14 NADPH -> 7 CO2 + 8 CoA + 6 H2O + 14 NADP+ + palmitate in the cytosol. B-Ketoacyl Synthetase (Palmitate, N-C16:0) (EC 2.3.1.85), no gene assigned. PMID 11756679, 15507492, 2669958. Closed in the default model.
- HMA + NADP+ -> 3-oxotetradecanoyl-[ACP] + H+ + NADPH in the cytosol. (3R)-3-Hydroxytetradecanoyl-[Acyl-Carrier-Protein]:NADP+ Oxidoreductase Fatty Acid Biosynthesis (EC 2.3.1.85), encoded by FASN. PMID 11750882, 4452359, 6137188, 7567999, 7834997, 8962082. Closed in the default model.
- H+ + malonyl-CoA + eicosanoyl-CoA -> CO2 + CoA + 3-oxodocosanoyl-CoA in the extracellular. RE0569E, encoded by LOXL2. PMID 10479480. Closed in the default model.
- H+ + malonyl-CoA + palmitoleoyl-CoA -> CO2 + CoA + 3-Oxo-Cis-9-Octadecenoyl Coenzyme A in the endoplasmic reticulum. RE3241R (EC 2.3.1.16), encoded by ELOVL5 or ELOVL1 or ELOVL6 or ELOVL2. PMID 10970790.
- H+ + NADPH + 3-Oxo-Cis-9-Octadecenoyl Coenzyme A <-> NADP+ + 3(S)-Hydroxy-Cis-9-Octadecenoyl Coenzyme A in the endoplasmic reticulum. RE3242R (EC 4.2.1.17), encoded by ELOVL1. PMID 10970790.
- 3(S)-Hydroxy-Cis-9-Octadecenoyl Coenzyme A <-> H2O + Trans,Cis-2,9-Octadecadienoyl Coenzyme A in the endoplasmic reticulum. RE3243R (EC 4.2.1.17), encoded by ELOVL1. PMID 10970790, 11567032, 2114179.
- H+ + NADPH + Trans,Cis-2,9-Octadecadienoyl Coenzyme A <-> NADP+ + oleoyl-CoA in the endoplasmic reticulum. RE3244R, encoded by ELOVL1. PMID 10970790.
- H+ + malonyl-CoA + oleoyl-CoA -> CO2 + CoA + 3-oxo-11-cis-eicosenoyl-CoA in the endoplasmic reticulum. RE3224R, encoded by ELOVL5 or ELOVL1 or ELOVL6 or ELOVL2. PMID 10970790.
- H+ + NADPH + 3-oxo-11-cis-eicosenoyl-CoA <-> NADP+ + 3(S)-hydroxy-11-cis-eicosenoyl-CoA in the endoplasmic reticulum. RE3227R, encoded by ELOVL1. PMID 10970790.
- 3(S)-hydroxy-11-cis-eicosenoyl-CoA <-> H2O + trans,cis-2,11-eicosadienoyl-CoA in the endoplasmic reticulum. RE3228R, encoded by ELOVL1. PMID 10970790.
- H+ + NADPH + trans,cis-2,11-eicosadienoyl-CoA <-> (11Z)-eicosenoyl-CoA + NADP+ in the endoplasmic reticulum. RE3229R, encoded by ELOVL1. PMID 10970790.
- (11Z)-eicosenoyl-CoA + H+ + malonyl-CoA -> CO2 + CoA + 3-oxo-13cis-docosenoyl-CoA in the endoplasmic reticulum. RE3225R, encoded by ELOVL5 or ELOVL1 or ELOVL6 or ELOVL2. PMID 10970790.
- H+ + NADPH + 3-oxo-13cis-docosenoyl-CoA <-> NADP+ + 3(S)-hydroxy-13-cis-docosenoyl-CoA in the endoplasmic reticulum. RE3230R, encoded by ELOVL1. PMID 10970790.
- 3(S)-hydroxy-13-cis-docosenoyl-CoA <-> H2O + trans,cis-2,13-docosadienoyl-CoA in the endoplasmic reticulum. RE3231R, encoded by ELOVL1. PMID 10970790.
- H+ + NADPH + trans,cis-2,13-docosadienoyl-CoA <-> (13Z)-docosenoyl-CoA + NADP+ in the endoplasmic reticulum. RE3232R, encoded by ELOVL1. PMID 10970790.
- (13Z)-docosenoyl-CoA + H+ + malonyl-CoA -> CO2 + CoA + 3-oxo-cis-15-tetracosaenoyl-CoA in the endoplasmic reticulum. RE3226R, encoded by ELOVL5 or ELOVL1 or ELOVL6 or ELOVL2. PMID 10970790.
- H+ + NADPH + 3-oxo-cis-15-tetracosaenoyl-CoA <-> NADP+ + 3(S)-hydroxy-cis-15-tetracosaenoyl-CoA in the endoplasmic reticulum. RE3234R (EC 1.1.1.35), encoded by ELOVL1. PMID 10970790.
- 3(S)-hydroxy-cis-15-tetracosaenoyl-CoA <-> H2O + trans,cis-2,15-tetracosadienoyl-CoA in the endoplasmic reticulum. RE3235R (EC 1.1.1.35), encoded by ELOVL1. PMID 10970790.
- H+ + NADPH + trans,cis-2,15-tetracosadienoyl-CoA <-> (15Z)-tetracosenoyl-CoA + NADP+ in the endoplasmic reticulum. RE3236R, encoded by ELOVL1. PMID 10970790.

Genes: ACOT7, ACOT2, PPT1, BAAT, ACOT4, ACOT1, ACOT6, PPT2, EGFL8, FASN, MCAT, OLAH, SCD, FADS2, FADS1, ELOVL5, ELOVL4, ELOVL6, ELOVL2, OXSM, LOXL2, ELOVL1